# Folate transport and metabolism - Cardinium endosymbiont of Oedothorax gibbosus
KEGG pathway ceng04981
Organism: Cardinium endosymbiont of Oedothorax gibbosus (Prokaryotes > Bacteria > Bacteroidota > Cardinium)
Projected from a reference pathway through KEGG orthologs, so not all of it need apply to this organism.
Only part of this genome's gene assignments is listed here.
Class: Organismal Systems > Digestive system

[Genes]
  folA (CAOE_0512): Dihydrofolate reductase [K00287; EC 1.5.1.3]
  thyA (CAOE_0071): Thymidylate synthase [K00560; EC 2.1.1.45]
  glyA (CAOE_0694): Serine hydroxymethyltransferase [K00600; EC 2.1.2.1]
